One subsystem of Path2Models BMID000000142464, a genome-scale metabolic model of Legionella pneumophila subsp. pneumophila (strain Philadelphia 1 / ATCC 33152 / DSM 7513): 14 reactions and 19 genes.
The model assigns no subsystems; reactions are grouped by the KEGG pathway of their KEGG reaction, so a group may be only a fragment of its pathway. Arrows are two-way because the pipeline did not curate directions.

reaction | equation | compartment | EC | gene rule | PMID
isocitrate hydro-lyase (cis-aconitate-forming) | H2O + cis-aconitate(3-) <-> isocitrate(3-) | intracellular | 4.2.1.3 | LPE509_01503 | -
citrate hydro-lyase (cis-aconitate-forming) | H2O + cis-aconitate(3-) <-> citrate | intracellular | 4.2.1.3, 4.2.1.4 | LPE509_01503 | -
acetyl-CoA:oxaloacetate C-acetyltransferase (thioester-hydrolysing) | H2O + acetyl-CoA(4-) + oxaloacetate <-> H(+) + CoA + citrate | intracellular | 2.3.3.1, 2.3.3.3, 4.1.3.7 | LPE509_01788 | -
Acetyl-CoA:acetyl-CoA C-acetyltransferase | CoA + acetoacetyl-CoA(4-) <-> 2 acetyl-CoA(4-) | intracellular | 2.3.1.16, 2.3.1.9 | LPE509_01362 or LPE509_01599 | -
L-Glutamate:ammonia ligase (ADP-forming) | H(+) + L-glutamine zwitterion + ADP + phosphate <-> NH4(+) + ATP + L-glutamate | intracellular | 6.3.1.2 | LPE509_00838 or LPE509_01839 or LPE509_02984 | -
glycine synthase | glycine + (6S)-5,6,7,8-tetrahydrofolate + NAD(+) <-> NADH(2-) + CO(2) + NH4(+) + (6R)-5,10-methylenetetrahydrofolate | intracellular | 1.4.4.2, 1.8.1.4, 2.1.2.10 | LPE509_03121 or LPE509_03120 | -
5,10-Methylenetetrahydrofolate:glycine hydroxymethyltransferase | (6R)-5,10-methylenetetrahydrofolate + H2O + glycine <-> L-serine + (6S)-5,6,7,8-tetrahydrofolate | intracellular | 2.1.2.1 | LPE509_02487 or LPE509_03120 | -
L-Serine:glyoxylate aminotransferase | L-serine + glyoxylate <-> glycine + 3-hydroxypyruvate | intracellular | 2.6.1.45 | LPE509_02487 | -
(S)-malate:NAD+ oxidoreductase | H(+) + NADH(2-) + oxaloacetate <-> NAD(+) + (S)-malate | intracellular | 1.1.1.299, 1.1.1.37, 1.1.1.38 | LPE509_00733 | -
4-hydroxy-2-oxoglutarate glyoxylate-lyase (pyruvate-forming) | pyruvate + glyoxylate <-> 4-hydroxy-2-oxoglutarate(2-) | intracellular | 4.1.1.3, 4.1.2.14, 4.1.3.16 | LPE509_02802 | -
2-Phosphoglycolate phosphohydrolase | H2O + 2-phosphonatoglycolate(3-) <-> glycolate + phosphate | intracellular | 3.1.3.18 | LPE509_00800 | -
(R)-3-Hydroxybutanoyl-CoA:NADP+ oxidoreductase | H(+) + acetoacetyl-CoA(4-) + NADPH <-> (R)-3-hydroxybutanoyl-CoA(4-) + NADP(+) | intracellular | 1.1.1.36 | LPE509_01116 or LPE509_02125 or LPE509_02655 or LPE509_02657 | -
(3R)-3-Hydroxybutanoyl-CoA hydro-lyase | H2O + crotonoyl-CoA(4-) <-> (R)-3-hydroxybutanoyl-CoA(4-) | intracellular | 1.1.1.36, 4.2.1.55 | LPE509_02343 | -
D-Ribulose 1,5-bisphosphate oxygenase | 2 H(+) + 3-phospho-D-glycerate + 2-phosphonatoglycolate(3-) <-> D-ribulose 1,5-bisphosphate(4-) + dioxygen | intracellular | 4.1.1.-, 4.1.1.39 | LPE509_01561 | -

Genes: LPE509_01503, LPE509_01788, LPE509_00733, LPE509_01362, LPE509_01599, LPE509_00838, LPE509_01839, LPE509_02984, LPE509_02487, LPE509_03120, LPE509_02802, LPE509_00800, LPE509_01116, LPE509_02125, LPE509_02655, LPE509_02657, LPE509_02343, LPE509_03121, LPE509_01561

Subsystem: Glyoxylate and dicarboxylate metabolism